Glycine, serine and threonine metabolism in an organism or community that the file does not name
Subsystem of iAB965_mfa_version (AJBones/PhD-Models), a genome-scale metabolic model of an organism or community that the file does not name. It holds 14 reactions and 14 genes.

1. 2-Aminoacrylate hydrolysis (2AMACHYD), EC 4.3.1.17
   2-Aminoacrylate + H2O → Ammonium + Pyruvate  (cytoplasm)

2. serine-pyruvate transaminase (SPT)
   Pyruvate + L-Serine ⇌ L-Alanine + Hydroxypyruvate  (cytoplasm)
   Genes: gp_Cbei___ZERO____SEVEN____FIVE____NINE__

3. serine--glyoxylate transaminase (SGLYAT)
   Glyoxylate + L-Serine ⇌ Glycine + Hydroxypyruvate  (cytoplasm)
   Genes: gp_Cbei___ZERO____SEVEN____FIVE____NINE__

4. L-Allothreonine acetaldehyde-lyase (THRA2)
   L-Allo-threonine ⇌ Acetaldehyde + Glycine  (cytoplasm)
   Genes: gp_Cbei___FOUR____ONE____FIVE____FIVE__

5. aldose reductase (methylglyoxal) (ALR2), EC 1.1.1, 1.1.1.-
   H+ + Methylglyoxal + NADPH ⇌ Acetol + NADP+  (cytoplasm)
   Genes: gp_Cbei___TWO____FOUR____TWO____ONE__

6. betaine-aldehyde dehydrogenase (BETALDHx), EC 1.2.1.8
   Betaine aldehyde + H2O + NAD+ → Glycine betaine + 2 H+ + NADH  (cytoplasm)
   Genes: gp_Cbei___FOUR____NINE____THREE____SIX__

7. betaine-aldehyde dehydrogenase (BETALDHy), EC 1.2.1.8
   Betaine aldehyde + H2O + NADP+ → Glycine betaine + 2 H+ + NADPH  (cytoplasm)
   Genes: gp_Cbei___FOUR____NINE____THREE____SIX__

8. ATP:L-homoserine O-phosphotransferase (HSK), EC 2.7.1.39
   ATP + L-Homoserine → ADP + H+ + O-Phospho-L-homoserine  (cytoplasm)
   Genes: gp_Cbei___ONE____TWO____NINE____FOUR__

9. O-Phospho-L-homoserine phospho-lyase (adding water) (THRS), EC 4.2.3.1
   H2O + O-Phospho-L-homoserine → Phosphate + L-Threonine  (cytoplasm)
   Genes: gp_Cbei___ONE____TWO____NINE____THREE__

10. L-Threonine acetaldehyde-lyase (THRA), EC 4.1.2.48, 4.1.2.5
   L-Threonine → Acetaldehyde + Glycine  (cytoplasm)
   Genes: gp_Cbei___FOUR____ONE____FIVE____FIVE__

11. 3-Phospho-D-glycerate:NAD+ 2-oxidoreductase (PGCD), EC 1.1.1.95
   3-Phospho-D-glycerate + NAD+ ⇌ 3-Phosphohydroxypyruvate + H+ + NADH  (cytoplasm)
   Genes: gp_Cbei___FOUR____FIVE____NINE____FOUR__ or gp_Cbei___FOUR____NINE____TWO____SEVEN__

12. 3-Phosphoserine:2-oxoglutarate aminotransferase (PSERT), EC 2.6.1.52
   3-Phosphohydroxypyruvate + L-Glutamate → 2-Oxoglutarate + O-Phospho-L-serine  (cytoplasm)
   Genes: gp_Cbei___ZERO____ZERO____SEVEN____FIVE__

13. phosphoserine phosphatase (PSP_L), EC 3.1.3.3
   H2O + O-Phospho-L-serine → Phosphate + L-Serine  (cytoplasm)
   Genes: gp_Cbei___ONE____ZERO____TWO____TWO__ or gp_Cbei___FOUR____THREE____ONE____FOUR__

14. L-serine ammonia-lyase (SERD_L), EC 4.3.1.15, 4.3.1.17, 4.3.1.19
   L-Serine → Ammonium + Pyruvate  (cytoplasm)
   Genes: gp_Cbei___TWO____TWO____THREE____TWO__ or gp_Cbei___FOUR____FOUR____NINE____EIGHT__ or gp_Cbei___FOUR____FOUR____NINE____NINE__